Pathway: Vitamin B6 metabolism - Prochlorococcus marinus subsp. marinus CCMP1375
KEGG pathway pma00750
Organism: Prochlorococcus marinus subsp. marinus CCMP1375 (Prokaryotes > Bacteria > Cyanobacteriota > Prochlorococcus)
Projected from a reference pathway through KEGG orthologs, so not all of it need apply to this organism.
Class: Metabolism > Metabolism of cofactors and vitamins

Reactions:
- O-Phospho-4-hydroxy-L-threonine => 2-Amino-3-oxo-4-phosphonooxybutyrate. O-Phospho-4-hydroxy-L-threonine + NAD+ <=> 2-Amino-3-oxo-4-phosphonooxybutyrate + NADH + H+ (R05681, EC 1.1.1.262). Catalysed by 4-hydroxythreonine-4-phosphate dehydrogenase: pdxA (Pro_0028).
- 2-Amino-3-oxo-4-phosphonooxybutyrate => 3-Amino-2-oxopropyl phosphate. 2-Amino-3-oxo-4-phosphonooxybutyrate <=> 3-Amino-2-oxopropyl phosphate + CO2 (R07406, EC 1.1.1.262). Catalysed by 4-hydroxythreonine-4-phosphate dehydrogenase: pdxA.
- 3-Amino-2-oxopropyl phosphate => Pyridoxine phosphate. 3-Amino-2-oxopropyl phosphate + 1-Deoxy-D-xylulose 5-phosphate <=> Pyridoxine phosphate + Orthophosphate + 2 H2O (R05838, EC 2.6.99.2). Catalysed by pyridoxine 5-phosphate synthase: pdxJ (Pro_1089).
- O-Phospho-4-hydroxy-L-threonine => 4-Hydroxy-L-threonine. O-Phospho-4-hydroxy-L-threonine + H2O <=> 4-Hydroxy-L-threonine + Orthophosphate (R05086, EC 4.2.3.1). Catalysed by threonine synthase: thrC (Pro_1885).
- Pyridoxine <=> Pyridoxal. Pyridoxine + NADP+ <=> Pyridoxal + NADPH + H+ (R01708, EC 1.1.1.65). Catalysed by pyridoxine 4-dehydrogenase: tas (Pro_1192).
